Pentose phosphate pathway in Massilioclostridium coli
Subsystem of 1870991.0 (lanl/friendlyNets), a genome-scale metabolic model of Massilioclostridium coli. It holds 8 reactions and 8 genes.
The model file names no subsystems; reactions are grouped by the subsystem or pathway that their identifiers have in BiGG, VMH, KEGG or MetaCyc, so a group may be only a fragment of its pathway.

- ATP + D-Ribose → ADP + H+ + ribose-5-phosphate in the cytosol. ATP:D-ribose 5-phosphotransferase (EC 2.7.1.15), encoded by WP_186996199.1.
- ribose-5-phosphate ⇌ D-Ribulose5-phosphate in the cytosol. D-ribose-5-phosphate aldose-ketose-isomerase (EC 5.3.1.6), encoded by WP_186996986.1 or WP_270738951.1.
- D-Ribulose5-phosphate ⇌ D-Xylulose5-phosphate in the cytosol. D-Ribulose-5-phosphate 3-epimerase (EC 5.1.3.1), encoded by WP_270739840.1.
- Glyceraldehyde3-phosphate + Sedoheptulose7-phosphate ⇌ ribose-5-phosphate + D-Xylulose5-phosphate in the cytosol. Sedoheptulose-7-phosphate:D-glyceraldehyde-3-phosphate glycolaldehyde transferase (EC 2.2.1.1), encoded by WP_069987371.1 or WP_069987370.1.
- ATP + ribose-5-phosphate ⇌ AMP + H+ + PRPP in the cytosol. ATP:D-ribose-5-phosphate diphosphotransferase (EC 2.7.6.1), encoded by WP_069986992.1.
- Sedoheptulose7-phosphate + Glyceraldehyde3-phosphate ⇌ D-fructose-6-phosphate + D-Erythrose4-phosphate in the cytosol. sedoheptulose-7-phosphate:D-glyceraldehyde-3-phosphate glyceronetransferase (EC 2.2.1.2), encoded by WP_270739281.1.
- deoxyribose-5-phosphate + ADP + H+ ⇌ Thyminose + ATP in the cytosol. Deoxyribokinase (EC 2.7.1.15), encoded by WP_186996199.1.
- Glyceraldehyde3-phosphate + Sedoheptulose7-phosphate → D-Erythrose4-phosphate + 6-O-phosphonato-beta-D-fructofuranose in the cytosol. TRANSALDOL-RXN (EC 2.2.1.2), no gene assigned.

Genes: WP_186996986.1, WP_270738951.1, WP_186996199.1, WP_270739840.1, WP_270739281.1, WP_069986992.1, WP_069987371.1, WP_069987370.1